One subsystem of filtered-Reactions.tbl (DriesClose/Validation-PaRMMoSaHN), a genome-scale metabolic model of an organism or community that the file does not name: 7 reactions and 2 genes.

1. CDP-choline:1,2-diacyl-sn-glycerol cholinephosphotransferase, EC 2.7.8.2, 2.7.8.16
   CDPcholine + 1,2-Diacyl-sn-glycerol => H+ + CMP + Lecithin  (cytosol)
   Genes: MAHDIM_10180

2. CDP-choline:1-alkyl-2-acetylglycerol cholinephosphotransferase, EC 2.7.8.2, 2.7.8.16
   CDPcholine + 1-Alkyl-2-acetyl-sn-glycerol <=> H+ + CMP + 2-Acetyl-1-alkyl-sn-glycero-3-phosphocholine  (cytosol)
   Genes: MAHDIM_10180

3. CMP-N-trimethyl-2-aminoethylphosphonate:1,2-diacylglycerol cholinephosphotransferase, EC 2.7.8.2, 2.7.8.16
   1,2-Diacyl-sn-glycerol + CMP-2-trimethylaminoethylphosphonate <=> H+ + CMP + Diacylglyceryl-2-trimethylaminoethylphosphonate  (cytosol)
   Genes: MAHDIM_10180

4. rxn07266, EC 2.7.8.2, 2.7.8.16
   CDPcholine + 1-Alkyl-2-acylglycerol <=> H+ + CMP + 1-Radyl-2-acyl-sn-glycero-3-phosphocholine  (cytosol)
   Genes: MAHDIM_10180

5. S-Adenosyl-L-methionine:ethanolamine-phosphate N-methyltransferase, EC 2.1.1.103
   S-Adenosyl-L-methionine + Phosphoethanolamine <=> H+ + S-Adenosyl-homocysteine + N-Methylethanolamine phosphate  (cytosol)
   Genes: MAHDIM_05710

6. S-Adenosyl-L-methionine:phosphodimethylethanolamine N-methyltransferase, EC 2.1.1.103
   H+ + S-Adenosyl-homocysteine + Phosphocholine => S-Adenosyl-L-methionine + Phosphodimethylethanolamine  (cytosol)
   Genes: MAHDIM_05710

7. S-Adenosyl-L-methionine:methylethanolamine phosphate N-methyltransferase, EC 2.1.1.103
   S-Adenosyl-L-methionine + N-Methylethanolamine phosphate => H+ + S-Adenosyl-homocysteine + Phosphodimethylethanolamine  (cytosol)
   Genes: MAHDIM_05710

Genes: MAHDIM_05710, MAHDIM_10180

Subsystem: phosphatidylcholine biosynthesis II